iYL1228 strain model KP12783: Nitrogen Metabolism
Organism: Klebsiella pneumoniae strain KP12783
6 reactions and 4 genes.

1. 4-(2-Aminoethyl)-1,2-benzenediol:oxygen oxidoreductase(deaminating)(flavin-containing) (42A12BOOXpp), EC 1.4.3.21, 1.4.3.4, 1.4.9.2
   Dopamine + H2O + O2 → 3,4-Dihydroxyphenylacetaldehyde + Hydrogen peroxide + Ammonium  (periplasm)
   Genes: tynA [KPN_01467]

2. NADH:flavorubredoxin oxidoreductase (NHFRBO), EC 1.7.1.14
   H+ + Nicotinamide adenine dinucleotide - reduced + 2 Nitric oxide → H2O + Nitrous oxide + Nicotinamide adenine dinucleotide  (cytosol)
   Genes: norV [KPN_03045] and ygbD [KPN_03046]

3. Nitric oxide dioxygenase (NODOx), EC 1.14.12.17
   Nicotinamide adenine dinucleotide - reduced + 2 Nitric oxide + 2 O2 → H+ + Nicotinamide adenine dinucleotide + 2 Nitrate  (cytosol)
   Genes: hmpA [KPN_02877]

4. Nitric oxide dioxygenase (NODOy), EC 1.14.12.17
   Nicotinamide adenine dinucleotide phosphate - reduced + 2 Nitric oxide + 2 O2 → H+ + Nicotinamide adenine dinucleotide phosphate + 2 Nitrate  (cytosol)
   Genes: hmpA [KPN_02877]

5. Phenethylamine oxidase (PEAMNOpp), EC 1.4.3.21, 1.4.3.22, 1.4.3.4
   H2O + O2 + Phenethylamine → Hydrogen peroxide + Ammonium + Phenylacetaldehyde  (periplasm)
   Genes: tynA [KPN_01467]

6. Tyramine:oxygen oxidoreductase(deaminating)(flavin-containing) (periplasm) (TYROXDApp), EC 1.4.3.21, 1.4.3.22, 1.4.3.4
   H2O + O2 + Tyramine → 4-Hydroxyphenylacetaldehyde + Hydrogen peroxide + Ammonium  (periplasm)
   Genes: tynA [KPN_01467]

Genes: tynA, norV, ygbD, hmpA